Lactobacillus_reuteri_MM4_1A_ (opencobra/cobratoolbox): Nucleotide interconversion
Organism: Limosilactobacillus reuteri MM4-1A
65 reactions and 30 genes.

1. adenylate kinase (ADK1), EC 2.7.4.3
   ATP + AMP ⇌ 2 ADP  (cytosol)
   Genes: 548485.3.peg.803

2. adentylate kinase (GTP) (ADK3), EC 2.7.4.10, 2.7.4.4
   AMP + GTP ⇌ ADP + GDP  (cytosol)
   Genes: 548485.3.peg.803

3. ADPribose diphosphatase (ADPRDP), EC 3.6.1.13
   H2O + ADPribose → 2 H+ + AMP + alpha-D-Ribose 5-phosphate  (cytosol)
   Genes: 548485.3.peg.994

4. 3',5'-bisphosphate nucleotidase (BPNT), EC 3.1.3.7, 3.1.3.97
   H2O + adenosine 3',5'-bismonophosphate(4-) → phosphate + AMP  (cytosol)

5. ATPcytidine 5-phosphotransferase (CYTDK1), EC 2.7.1.213, 2.7.1.48
   ATP + Cytidine → H+ + ADP + CMP  (cytosol)
   Genes: 548485.3.peg.1471

6. cytidine kinase (GTP) (CYTDK2), EC 2.7.1.213, 2.7.1.48
   GTP + Cytidine → H+ + GDP + CMP  (cytosol)
   Genes: 548485.3.peg.1471

7. cytidylate kinase (CMP) (CYTK1), EC 2.7.4.14, 2.7.4.25
   ATP + CMP ⇌ ADP + CDP  (cytosol)
   Genes: 548485.3.peg.1151

8. adenylate kinase (CTP) (ADK5)
   AMP + CTP ⇌ ADP + CDP  (cytosol)
   Genes: 548485.3.peg.803

9. nucleoside-diphosphate kinase (ATP:CDP) (NDPK3), EC 2.7.4.6
   ATP + CDP ⇌ ADP + CTP  (cytosol)
   Genes: 548485.3.peg.1388

10. ribonucleoside-triphosphate reductase (CTP) (RNTR3), EC 1.17.4.2
   CTP + Reduced thioredoxin → H2O + dCTP + Oxidized thioredoxin  (cytosol)
   Genes: 548485.3.peg.1551

11. adenylate kinase (dCTP) (ADK8)
   AMP + dCTP ⇌ ADP + dCDP  (cytosol)
   Genes: 548485.3.peg.803

12. cytidylate kinase (dCMP) (CYTK2), EC 2.7.4.13, 2.7.4.14, 2.7.4.25
   ATP + dCMP ⇌ ADP + dCDP  (cytosol)
   Genes: 548485.3.peg.1151

13. nucleoside-diphosphate kinase (ATP:dCDP) (NDPK7), EC 2.7.4.6
   ATP + dCDP ⇌ ADP + dCTP  (cytosol)
   Genes: 548485.3.peg.1388

14. ribonucleoside-diphosphate reductase (CDP) (RNDR3), EC 1.17.4.1
   CDP + Reduced thioredoxin → H2O + dCDP + Oxidized thioredoxin  (cytosol)
   Genes: (548485.3.peg.1267 and 548485.3.peg.1692 and 548485.3.peg.1693) or (548485.3.peg.1692 and 548485.3.peg.1693 and 548485.3.peg.78)

15. deoxyuridine kinase (ATP:Deoxyuridine) (DURIK1), EC 2.7.1.145, 2.7.1.21
   ATP + Deoxyuridine → H+ + ADP + dUMP  (cytosol)
   Genes: 548485.3.peg.627

16. thymidylate synthase (TMDS), EC 2.1.1.45
   dUMP + 5,10-Methylenetetrahydrofolate → 7,8-Dihydrofolate + dTMP  (cytosol)
   Genes: 548485.3.peg.1158

17. dTMP kinase (DTMPK), EC 2.7.4.12, 2.7.4.13, 2.7.4.9
   ATP + dTMP → ADP + dTDP  (cytosol)
   Genes: 548485.3.peg.1685

18. adenylate kinase (dTTP) (ADK10)
   AMP + dTTP ⇌ ADP + dTDP  (cytosol)
   Genes: 548485.3.peg.803

19. nucleoside-diphosphate kinase (ATP:dTDP) (NDPK4), EC 2.7.4.6
   ATP + dTDP ⇌ ADP + dTTP  (cytosol)
   Genes: 548485.3.peg.1388

20. Nucleoside triphosphate pyrophosphorylase (dttp) (NTPP7), EC 3.6.1.19, 3.6.1.9
   H2O + dTTP → H+ + Diphosphate + dTMP  (cytosol)

21. ATP:dUMP phosphotransferase (URIDK3)
   ATP + dUMP ⇌ ADP + dUDP  (cytosol)
   Genes: 548485.3.peg.1076

22. adenylate kinase (dUTP) (ADK11)
   AMP + dUTP ⇌ ADP + dUDP  (cytosol)
   Genes: 548485.3.peg.803

23. Nucleoside-diphosphate kinase (ATP:dUDP) (NDPK6), EC 2.7.4.6
   ATP + dUDP ⇌ ADP + dUTP  (cytosol)
   Genes: 548485.3.peg.1388

24. deoxyuridine phosphorylase (DURIPP), EC 2.4.2.1, 2.4.2.2, 2.4.2.3
   phosphate + Deoxyuridine ⇌ uracil + 2-Deoxy-D-ribose 1-phosphate  (cytosol)
   Genes: 548485.3.peg.35 and 548485.3.peg.36

25. Inosine hydrolase (INSH), EC 3.2.2.1, 3.2.2.2, 3.2.2.8
   H2O + Inosine → D-ribose + Hypoxanthine  (cytosol)
   Genes: 548485.3.peg.1219 or 548485.3.peg.181 or 548485.3.peg.48

26. nucleoside-diphosphate kinase (ATP:GDP) (NDPK1), EC 2.7.4.6
   ATP + GDP ⇌ GTP + ADP  (cytosol)
   Genes: 548485.3.peg.1388

27. nucleoside-diphosphate kinase (ATP:UDP) (NDPK2), EC 2.7.4.6
   ATP + UDP ⇌ ADP + UTP  (cytosol)
   Genes: 548485.3.peg.1388

28. CTP synthase (NH3) (CTPS1), EC 6.3.4.2
   ATP + Ammonium + UTP → 2 H+ + phosphate + ADP + CTP  (cytosol)
   Genes: 548485.3.peg.1415

29. UTPcytidine 5-phosphotransferase (CYTDK4)
   UTP + Cytidine → H+ + CMP + UDP  (cytosol)
   Genes: 548485.3.peg.1471

30. ribonucleoside-triphosphate reductase (UTP) (RNTR4), EC 1.17.4.2
   UTP + Reduced thioredoxin → H2O + dUTP + Oxidized thioredoxin  (cytosol)
   Genes: 548485.3.peg.1551

31. Uridine triphosphate:AMP phosphotransferase (UTPATPT)
   AMP + UTP ⇌ ADP + UDP  (cytosol)
   Genes: 548485.3.peg.803

32. 5'-nucleotidase (AMP) (NTD7), EC 3.1.3.5
   H2O + AMP → phosphate + Adenosine  (cytosol)
   Genes: 548485.3.peg.964

33. purine-nucleoside phosphorylase (Adenosine) (PUNP1), EC 2.4.2.1
   phosphate + Adenosine ⇌ Adenine + alpha-D-Ribose 1-phosphate  (cytosol)
   Genes: 548485.3.peg.35

34. purine-nucleoside phosphorylase (Xanthosine) (PUNP7), EC 2.4.2.-, 2.4.2.1
   phosphate + xanthosine ⇌ alpha-D-Ribose 1-phosphate + Xanthine  (cytosol)
   Genes: 548485.3.peg.35

35. ribonucleoside-diphosphate reductase (ADP) (RNDR1), EC 1.17.4.1
   ADP + Reduced thioredoxin → H2O + dADP + Oxidized thioredoxin  (cytosol)
   Genes: (548485.3.peg.1267 and 548485.3.peg.1692 and 548485.3.peg.1693) or (548485.3.peg.1692 and 548485.3.peg.1693 and 548485.3.peg.78)

36. adenylate kinase (dATP) (ADK7)
   AMP + dATP ⇌ ADP + dADP  (cytosol)
   Genes: 548485.3.peg.803

37. guanylate kinase (GMPdATP) (GK2), EC 2.7.4.8
   dATP + GMP ⇌ GDP + dADP  (cytosol)
   Genes: 548485.3.peg.1512 or 548485.3.peg.201

38. Nucleoside-diphosphate kinase (ATP:dADP) (NDPK8), EC 2.7.4.6
   ATP + dADP ⇌ ADP + dATP  (cytosol)
   Genes: 548485.3.peg.1388

39. ATP:AMP phosphotransferase Purine metabolism EC:2.7.4.11 (r0345)
   ATP + dAMP(2-) ⇌ ADP + dADP  (cytosol)
   Genes: 548485.3.peg.803

40. ribonucleoside-diphosphate reductase (GDP) (RNDR2), EC 1.17.4.1
   GDP + Reduced thioredoxin → H2O + dGDP + Oxidized thioredoxin  (cytosol)
   Genes: (548485.3.peg.1267 and 548485.3.peg.1692 and 548485.3.peg.1693) or (548485.3.peg.1692 and 548485.3.peg.1693 and 548485.3.peg.78)

41. adenylate kinase (dGTP) (ADK9)
   AMP + dGTP ⇌ ADP + dGDP  (cytosol)
   Genes: 548485.3.peg.803

42. deoxyguanylate kinase (dGMP:ATP) (DGK1), EC 2.7.4.12, 2.7.4.13, 2.7.4.8
   ATP + dGMP ⇌ ADP + dGDP  (cytosol)
   Genes: 548485.3.peg.1512 or 548485.3.peg.201

43. Nucleoside-diphosphate kinase (ATP:dGDP) (NDPK5), EC 2.7.4.6
   ATP + dGDP ⇌ ADP + dGTP  (cytosol)
   Genes: 548485.3.peg.1388

44. Nucleoside triphosphate tripolyhydrolase (NTPTP1), EC 3.1.5.1
   H2O + dGTP → triphosphate(5-) + Deoxyguanosine  (cytosol)
   Genes: 548485.3.peg.1411

45. ATP:deoxyguanosine 5-phosphotransferase Purine metabolism EC:2.7.1.113 (r0456)
   ATP + Deoxyguanosine → H+ + ADP + dGMP  (cytosol)
   Genes: 548485.3.peg.1579 or 548485.3.peg.767

46. 5'-nucleotidase (dGMP) (NTD8), EC 3.1.3.5, 3.1.3.89
   H2O + dGMP → phosphate + Deoxyguanosine  (cytosol)
   Genes: 548485.3.peg.964

47. adenylate kinase (Inorganic triphosphate) (ADK2), EC 2.7.4.3
   AMP + triphosphate(5-) ⇌ Diphosphate + ADP  (cytosol)
   Genes: 548485.3.peg.803

48. ribonucleoside-diphosphate reductase (UDP) (RNDR4), EC 1.17.4.1
   Reduced thioredoxin + UDP → H2O + dUDP + Oxidized thioredoxin  (cytosol)
   Genes: (548485.3.peg.1267 and 548485.3.peg.1692 and 548485.3.peg.1693) or (548485.3.peg.1692 and 548485.3.peg.1693 and 548485.3.peg.78)

49. ribonucleoside-triphosphate reductase (ATP) (RNTR1), EC 1.17.4.2
   ATP + Reduced thioredoxin → H2O + dATP + Oxidized thioredoxin  (cytosol)
   Genes: 548485.3.peg.1551

50. ribonucleoside-triphosphate reductase (GTP) (RNTR2), EC 1.17.4.2
   GTP + Reduced thioredoxin → H2O + dGTP + Oxidized thioredoxin  (cytosol)
   Genes: 548485.3.peg.1551

51. thymidine kinase (ATP:thymidine) (TMDK1), EC 2.7.1.145, 2.7.1.21
   ATP + Thymidine → H+ + ADP + dTMP  (cytosol)
   Genes: 548485.3.peg.627

52. UMP kinase (UMPK), EC 2.7.4.14, 2.7.4.22, 2.7.4.4
   ATP + UMP ⇌ ADP + UDP  (cytosol)
   Genes: 548485.3.peg.1076

53. adenylosuccinate synthase (ADSS), EC 6.3.4.4
   GTP + L-aspartate(1-) + IMP → 2 H+ + phosphate + GDP + N6-(1,2-Dicarboxyethyl)-AMP  (cytosol)
   Genes: 548485.3.peg.272

54. ITPcytidine 5-phosphotransferase (CYTDK3)
   Cytidine + ITP(3-) → H+ + CMP + IDP(3-)  (cytosol)
   Genes: 548485.3.peg.1151

55. nucleoside-diphosphate kinase (ATP:IDP) (NDPK9), EC 2.7.4.6
   ATP + IDP(3-) ⇌ ADP + ITP(3-)  (cytosol)
   Genes: 548485.3.peg.1388

56. deoxyadenosine kinase (DADNK), EC 2.7.1.145, 2.7.1.74, 2.7.1.76
   ATP + 2-deoxyadenosine → H+ + ADP + dAMP(2-)  (cytosol)
   Genes: 548485.3.peg.1579 or 548485.3.peg.767

57. 5'-nucleotidase (dAMP) (NTD6), EC 3.1.3.5, 3.1.3.89
   H2O + dAMP(2-) → phosphate + 2-deoxyadenosine  (cytosol)
   Genes: 548485.3.peg.964

58. guanylate kinase (GMP:ATP) (GK1), EC 2.7.4.8
   ATP + GMP ⇌ ADP + GDP  (cytosol)
   Genes: 548485.3.peg.1512 or 548485.3.peg.201

59. GMP reductase (GMPR), EC 1.7.1.7
   2 H+ + NADPH + GMP → NADP+ + IMP + Ammonium  (cytosol)
   Genes: 548485.3.peg.273

60. IMP dehydrogenase (IMPD), EC 1.1.1.205
   H2O + NAD+ + IMP → H+ + NADH + Xanthosine 5'-phosphate  (cytosol)
   Genes: 548485.3.peg.33

61. GMP synthase (GMPS2), EC 6.3.5.2
   H2O + ATP + L-glutamine + Xanthosine 5'-phosphate → 2 H+ + L-glutamate(1-) + AMP + Diphosphate + GMP  (cytosol)
   Genes: 548485.3.peg.219

62. 5'-nucleotidase (GMP) (NTD9), EC 3.1.3.5
   H2O + GMP → phosphate + Guanosine  (cytosol)
   Genes: 548485.3.peg.964

63. Guanosine ribohydrolase (GNNUC), EC 3.2.2.1, 3.2.2.8
   H2O + Guanosine → D-ribose + Guanine  (cytosol)
   Genes: 548485.3.peg.1219 or 548485.3.peg.181 or 548485.3.peg.48

64. 5'-nucleotidase (XMP) (NTD10), EC 3.1.3.5
   H2O + Xanthosine 5'-phosphate → phosphate + xanthosine  (cytosol)
   Genes: 548485.3.peg.964

65. Xanthosine hydrolase (XTSNH), EC 3.2.2.1
   H2O + xanthosine → D-ribose + Xanthine  (cytosol)
   Genes: 548485.3.peg.1219 or 548485.3.peg.181 or 548485.3.peg.48

Genes: 548485.3.peg.803, 548485.3.peg.994, 548485.3.peg.272, 548485.3.peg.1415, 548485.3.peg.1471, 548485.3.peg.1151, 548485.3.peg.1579, 548485.3.peg.767, 548485.3.peg.1512, 548485.3.peg.201, 548485.3.peg.1685, 548485.3.peg.627, 548485.3.peg.35, 548485.3.peg.36, 548485.3.peg.273, 548485.3.peg.219, 548485.3.peg.1219, 548485.3.peg.181, 548485.3.peg.48, 548485.3.peg.33, 548485.3.peg.1388, 548485.3.peg.964, 548485.3.peg.1411, 548485.3.peg.1267, 548485.3.peg.1692, 548485.3.peg.1693, 548485.3.peg.78, 548485.3.peg.1551, 548485.3.peg.1158, 548485.3.peg.1076